P1_A10 (Mvgnu/glyclact): Arginine and proline metabolism
Organism: an organism or community that the file does not name
48 reactions and 61 genes.
The model file names no subsystems; reactions are grouped by the subsystem or pathway that their identifiers have in BiGG, VMH, KEGG or MetaCyc, so a group may be only a fragment of its pathway.

1. Acetylornithine deacetylase, EC 3.5.1.14, 3.5.1.16
   N2-Acetyl-L-ornithine + H2O -> Acetate + Ornithine  (cytosol)
   Genes: BGGIACJH_00544 or BGGIACJH_02855 or BGGIACJH_03903 or BGGIACJH_04060 or BGGIACJH_04644

2. Ornithine carbamoyltransferase, EC 2.1.3.3
   Carbamoyl phosphate + Ornithine <-> L-Citrulline + H+ + Phosphate  (cytosol)
   Genes: BGGIACJH_01478 or BGGIACJH_03575

3. Argininosuccinate synthase, EC 6.3.4.5
   L-Aspartate + ATP + L-Citrulline -> AMP + N(omega)-(L-Arginino)succinate + H+ + Diphosphate  (cytosol)
   Genes: BGGIACJH_02663 or BGGIACJH_04647

4. Argininosuccinate lyase, EC 4.3.2.1
   N(omega)-(L-Arginino)succinate <-> L-Arginine + Fumarate  (cytosol)
   Genes: BGGIACJH_02663 or BGGIACJH_04647

5. Arginine decarboxylase, EC 4.1.1.19
   L-Arginine + H+ -> Agmatine + CO2  (cytosol)
   Genes: BGGIACJH_05051

6. Agmatinase, EC 3.5.3.11
   Agmatine + H2O -> Putrescine + Urea  (cytosol)
   Genes: BGGIACJH_05052

7. Putrescine Transaminase, EC 2.6.1.29, 2.6.1.82
   2-Oxoglutarate + Putrescine -> 4-Aminobutanal + L-Glutamate  (cytosol)
   Genes: BGGIACJH_02740 or BGGIACJH_02849

8. Aminobutyraldehyde dehydrogenase, EC 1.2.1.-, 1.2.1.19, 1.2.1.3
   4-Aminobutanal + H2O + NAD+ -> 4-Aminobutanoate + 2 H+ + NADH  (cytosol)
   Genes: BGGIACJH_00215 or BGGIACJH_00913 or BGGIACJH_05066

9. 4-aminobutyrate transaminase, EC 2.6.1.19
   4-Aminobutanoate + 2-Oxoglutarate -> L-Glutamate + Succinic semialdehyde  (cytosol)
   Genes: BGGIACJH_00735 or BGGIACJH_01964

10. N-acetylglutamate synthase, EC 2.3.1.1
   Acetyl-CoA + L-Glutamate -> N-Acetyl-L-glutamate + CoA + H+  (cytosol)
   Genes: BGGIACJH_00277 or BGGIACJH_03496

11. Acetylglutamate kinase, EC 2.7.2.8
   N-Acetyl-L-glutamate + ATP -> N-Acetyl-L-glutamyl 5-phosphate + ADP  (cytosol)
   Genes: BGGIACJH_04646

12. N-acetyl-g-glutamyl-phosphate reductase, EC 1.2.1.38
   N-Acetyl-L-glutamate 5-semialdehyde + NADP+ + Phosphate <-> N-Acetyl-L-glutamyl 5-phosphate + H+ + NADPH  (cytosol)
   Genes: BGGIACJH_00547 or BGGIACJH_04645

13. Acetylornithine transaminase, EC 2.6.1.11
   N2-Acetyl-L-ornithine + 2-Oxoglutarate <-> N-Acetyl-L-glutamate 5-semialdehyde + L-Glutamate  (cytosol)
   Genes: BGGIACJH_00297 or BGGIACJH_00478 or BGGIACJH_00735 or BGGIACJH_01890

14. N-acetylornithine deacetylase
   N-Acetyl-L-glutamate 5-semialdehyde + H2O -> Acetate + L-Glutamate 5-semialdehyde  (cytosol)
   Genes: BGGIACJH_00544 or BGGIACJH_02855 or BGGIACJH_04644

15. L-glutamate 5-semialdehyde dehydratase (spontaneous)
   L-Glutamate 5-semialdehyde -> 1-Pyrroline-5-carboxylate + H2O + H+  (cytosol)
   Genes: none (spontaneous)

16. 1-pyrroline-5-carboxylate dehydrogenase, EC 1.2.1.88, 1.5.1.12
   1-Pyrroline-5-carboxylate + 2 H2O + NAD+ -> L-Glutamate + H+ + NADH  (cytosol)
   Genes: BGGIACJH_00710

17. Glutamate 5-kinase, EC 2.7.2.11
   ATP + L-Glutamate -> ADP + L-Glutamate 5-phosphate  (cytosol)
   Genes: BGGIACJH_03247

18. Glutamate-5-semialdehyde dehydrogenase, EC 1.2.1.41
   L-Glutamate 5-phosphate + H+ + NADPH -> L-Glutamate 5-semialdehyde + NADP+ + Phosphate  (cytosol)
   Genes: BGGIACJH_03248

19. 2-keto-4-methylthiobutyrate transamination, EC 2.6.1.5, 2.6.1.57
   2-keto-4-methylthiobutyrate + L-Glutamate -> 2-Oxoglutarate + L-Methionine  (cytosol)
   Genes: BGGIACJH_04409

20. Succinylornithine transaminase, EC 2.6.1.81
   2-Oxoglutarate + N2-Succinyl-L-ornithine -> L-Glutamate + N2-Succinyl-L-glutamate 5-semialdehyde  (cytosol)
   Genes: BGGIACJH_00297 or BGGIACJH_00478 or BGGIACJH_01890

21. Succinylglutamic semialdehyde dehydrogenase, EC 1.2.1.71
   H2O + NAD+ + N2-Succinyl-L-glutamate 5-semialdehyde -> 2 H+ + NADH + N2-Succinyl-L-glutamate  (cytosol)
   Genes: BGGIACJH_00295 or BGGIACJH_00476

22. Succinylglutamate desuccinylase, EC 3.5.1.96
   H2O + N2-Succinyl-L-glutamate -> L-Glutamate + Succinate  (cytosol)
   Genes: BGGIACJH_00293 or BGGIACJH_00474

23. Pyrroline-5-carboxylate reductase, EC 1.5.1.2
   1-Pyrroline-5-carboxylate + 2 H+ + NADPH -> NADP+ + L-Proline  (cytosol)
   Genes: BGGIACJH_01849 or BGGIACJH_03201 or BGGIACJH_03262

24. Proline dehydrogenase, EC 1.5.-.-, 1.5.99.8
   FAD + L-Proline -> 1-Pyrroline-5-carboxylate + FADH2 + H+  (cytosol)
   Genes: BGGIACJH_00710

25. Pyrroline-5-carboxylate reductase(nadh), EC 1.5.1.2, 1.5.99.8
   1-Pyrroline-5-carboxylate + 2 H+ + NADH -> NAD+ + L-Proline  (cytosol)
   Genes: BGGIACJH_01849

26. Proline dehydrogenase (q8)
   L-Proline + Ubiquinone-8 -> 1-Pyrroline-5-carboxylate + H+ + Ubiquinol-8  (cytosol)
   Genes: BGGIACJH_00710

27. PROR
   L-Proline <-> D-Proline + H+  (cytosol)

28. Succinate-semialdehyde dehydrogenase (NAD), EC 1.2.1.16, 1.2.1.24
   H2O + NAD+ + Succinic semialdehyde -> 2 H+ + NADH + Succinate  (cytosol)
   Genes: BGGIACJH_01779 or BGGIACJH_03283 or BGGIACJH_04511

29. Succinate-semialdehyde dehydrogenase (NADP), EC 1.2.1.16, 1.2.1.79
   H2O + NADP+ + Succinic semialdehyde -> 2 H+ + NADPH + Succinate  (cytosol)
   Genes: BGGIACJH_00913 or BGGIACJH_01779 or BGGIACJH_03283 or BGGIACJH_04511

30. Spermidine synthase, EC 2.5.1.16
   S-Adenosylmethioninamine + Putrescine -> 5-Methylthioadenosine + H+ + Spermidine  (cytosol)
   Genes: BGGIACJH_02964

31. Methylthioadenosine nucleosidase, EC 3.2.2.16, 3.2.2.9
   5-Methylthioadenosine + H2O -> 5-Methylthio-D-ribose + Adenine  (cytosol)
   Genes: BGGIACJH_02917

32. 5-methylthioribose kinase, EC 2.7.1.100
   5-Methylthio-D-ribose + ATP -> 5-Methylthio-5-deoxy-D-ribose 1-phosphate + ADP + H+  (cytosol)
   Genes: BGGIACJH_02303

33. 5-methylthioribose-1-phosphate isomerase, EC 5.3.1.23
   5-Methylthio-5-deoxy-D-ribose 1-phosphate <-> 5-Methylthio-5-deoxy-D-ribulose 1-phosphate  (cytosol)
   Genes: BGGIACJH_02302

34. 5-Methylthio-5-deoxy-D-ribulose 1-phosphate dehydratase, EC 4.2.1.109
   5-Methylthio-5-deoxy-D-ribulose 1-phosphate -> 2,3-diketo-5-methylthio-1-phosphopentane + H2O  (cytosol)
   Genes: BGGIACJH_02284 or BGGIACJH_02294

35. 2,3-diketo-5-methylthio-1-phosphopentane degradation reaction
   2,3-diketo-5-methylthio-1-phosphopentane + H2O + O2 -> 2-keto-4-methylthiobutyrate + Formate + 2 H+ + Phosphate  (cytosol)

36. Glutathionylspermidine synthetase, EC 6.3.1.8, 6.3.1.9
   ATP + Reduced glutathione + Spermidine -> ADP + Glutathionylspermidine + H+ + Phosphate  (cytosol)
   Genes: BGGIACJH_02813 or BGGIACJH_02841

37. Glutathionylspermidine amidase, EC 3.5.1.-, 3.5.1.78
   Glutathionylspermidine + H2O -> Reduced glutathione + Spermidine  (cytosol)
   Genes: BGGIACJH_02813 or BGGIACJH_02841

38. Arginine racemase
   L-Arginine <-> D-Arginine  (cytosol)

39. L Arginine pyruvate transaminase, EC 2.6.1.84
   L-Arginine + Pyruvate <-> 2-Oxoarginine + L-Alanine  (cytosol)
   Genes: BGGIACJH_01812

40. Arginine succinyltransferase, EC 2.3.1.109
   L-Arginine + Succinyl-CoA -> CoA + H+ + N2-Succinyl-L-arginine  (cytosol)
   Genes: BGGIACJH_00296 or BGGIACJH_00477

41. Succinylarginine dihydrolase, EC 3.5.3.23
   2 H2O + 2 H+ + N2-Succinyl-L-arginine -> CO2 + 2 Ammonium + N2-Succinyl-L-ornithine  (cytosol)
   Genes: BGGIACJH_00294 or BGGIACJH_00475

42. Ornithine Decarboxylase, EC 4.1.1.17
   H+ + Ornithine -> CO2 + Putrescine  (cytosol)
   Genes: BGGIACJH_05025

43. Adenosylmethionine decarboxylase, EC 4.1.1.50
   S-Adenosyl-L-methionine + H+ -> S-Adenosylmethioninamine + CO2  (cytosol)
   Genes: BGGIACJH_02965

44. Aminopeptidase (pro-gly)
   H2O + L-Prolinylglycine -> Glycine + L-Proline  (cytosol)
   Genes: BGGIACJH_00823 or BGGIACJH_03291 or BGGIACJH_03568 or BGGIACJH_03906

45. Arginine decarboxylase, EC 4.1.1.19
   L-Arginine + H+ -> Agmatine + CO2  (periplasm)
   Genes: BGGIACJH_05051

46. Carbamoyl-phosphate synthase (glutamine-hydrolysing), EC 6.3.5.5
   2 ATP + L-Glutamine + H2O + Bicarbonate -> 2 ADP + Carbamoyl phosphate + L-Glutamate + 2 H+ + Phosphate  (cytosol)
   Genes: BGGIACJH_03057 or BGGIACJH_03058 or (BGGIACJH_03057 and BGGIACJH_03058)

47. L hydroxyproline reductase  NAD, EC 1.5.1.12, 1.5.1.2
   L 1 Pyrroline 3 hydroxy 5 carboxylate + 2 H+ + NADH -> Trans 4 Hydroxy L proline + NAD+  (cytosol)
   Genes: BGGIACJH_01849

48. L hydroxyproline reductase  NADP, EC 1.5.1.12, 1.5.1.2
   L 1 Pyrroline 3 hydroxy 5 carboxylate + 2 H+ + NADPH <-> Trans 4 Hydroxy L proline + NADP+  (cytosol)
   Genes: BGGIACJH_01849